One subsystem of AGORA2 Delftia acidovorans SPH 1, a genome-scale metabolic model of Delftia acidovorans SPH 1, version 2.01: 26 reactions and 46 genes.

1. alcohol dehydrogenase (ethanol), EC 1.1.1.1, 1.1.1.71
   Ethanol + NAD+ <=> Acetaldehyde + H+ + NADH  (cytosol)
   Genes: (g.1274.peg.4424 or g.1274.peg.3926 or g.1274.peg.2812 or g.1274.peg.5653 or g.1274.peg.1094 or g.1274.peg.1875 or g.1274.peg.2784) or (g.1274.peg.1094 or g.1274.peg.3926 or g.1274.peg.5653 or g.1274.peg.2812 or g.1274.peg.4424 or g.1274.peg.1875 or g.1274.peg.2784)

2. Aldehyde Dehydrogenase (Acetaldehyde, NAD), EC 1.2.1.3, 1.2.1.5
   Acetaldehyde + H2O + NAD+ => Acetate + 2 H+ + NADH  (cytosol)
   Genes: g.1274.peg.2033 or g.1274.peg.4977 or g.1274.peg.2851 or g.1274.peg.5917 or g.1274.peg.6055

3. Acetyl Coenzyme A Synthetase, EC 6.2.1.1
   Acetate + ATP + CoA => Acetyl-CoA + AMP + Diphosphate  (cytosol)
   Genes: g.1274.peg.504 or g.1274.peg.1804

4. pyruvate dehydrogenase (dihydrolipoamide) reversible, EC 2.3.1.12
   S-Acetyldihydrolipoamide + CoA <=> Acetyl-CoA + dihydrolipoamide  (cytosol)
   Genes: g.1274.peg.3946

5. pyruvate dehydrogenase (dihydrolipoamide dehydrogenase), EC 1.8.1.4
   dihydrolipoamide + NAD+ => H+ + lipoamide + NADH  (cytosol)
   Genes: g.1274.peg.3306 or g.1274.peg.2215 or g.1274.peg.3116

6. aldehyde dehydrogenase D glyceraldehyde NAD
   D-Glyceraldehyde + H2O + NAD+ => D-glycerate + 2 H+ + NADH  (cytosol)
   Genes: g.1274.peg.5917 or g.1274.peg.2851 or g.1274.peg.6055 or g.1274.peg.2033 or g.1274.peg.4977

7. Enolase, EC 4.2.1.11
   D-Glycerate 2-phosphate <=> H2O + Phosphoenolpyruvate  (cytosol)
   Genes: 398578.5.3393_3.peg or 398578.5.4503_3.peg or 398578.5.5158_3.peg

8. Pyruvate Kinase, EC 2.7.1.40
   ADP + H+ + Phosphoenolpyruvate => ATP + Pyruvate  (cytosol)
   Genes: 398578.5.957_36.peg

9. L-Lactate Dehydrogenase, EC 1.1.1.27
   L-lactate + NAD+ <=> H+ + NADH + Pyruvate  (cytosol)
   Genes: (g.1274.peg.5127 or g.1274.peg.2808 or g.1274.peg.5577 or g.1274.peg.268 or g.1274.peg.4613 or g.1274.peg.4896) or (g.1274.peg.5577 or g.1274.peg.2808 or g.1274.peg.5127 or g.1274.peg.4896 or g.1274.peg.4613 or g.1274.peg.268)

10. phosphoenolpyruvate synthase, EC 2.7.9.2
   ATP + H2O + Pyruvate => AMP + 2 H+ + Phosphoenolpyruvate + phosphate  (cytosol)
   Genes: g.1274.peg.4540 or g.1274.peg.5079

11. fructose-1-phosphate kinase, EC 2.7.1.56
   ATP + D-Fructose 1-phosphate => ADP + D-Fructose 1,6-bisphosphate + H+  (cytosol)
   Genes: 398578.3.peg.2655

12. Fructose-Bisphosphate Aldolase, EC 4.1.2.13
   D-Fructose 1,6-bisphosphate <=> Dihydroxyacetone phosphate + Glyceraldehyde 3-phosphate  (cytosol)
   Genes: 398578.5.962_5.peg

13. Triose-Phosphate Isomerase, EC 5.3.1.1
   Dihydroxyacetone phosphate <=> Glyceraldehyde 3-phosphate  (cytosol)
   Genes: 398578.5.5234_45.peg

14. Glyceraldehyde-3-Phosphate Dehydrogenase, EC 1.2.1.12, 1.2.1.59
   Glyceraldehyde 3-phosphate + NAD+ + phosphate <=> 3-Phospho-D-glyceroyl phosphate + H+ + NADH  (cytosol)

15. Diphosphoglyceromutase, EC 5.4.2.4
   3-Phospho-D-glyceroyl phosphate <=> 2,3-bisphosphonato-D-glycerate(5-) + H+  (cytosol)
   Genes: g.1274.peg.3041

16. Phosphoglycerate Kinase, EC 2.7.2.3
   3-Phospho-D-glycerate + ATP <=> 3-Phospho-D-glyceroyl phosphate + ADP  (cytosol)
   Genes: 398578.5.849_30.peg

17. Fructose-Bisphosphatase, EC 3.1.3.11
   D-Fructose 1,6-bisphosphate + H2O => D-Fructose 6-phosphate + phosphate  (cytosol)
   Genes: 398578.5.3299_8.peg

18. beta-D-Glucose 6-phosphate ketol-isomerase, EC 5.3.1.9
   beta-D-glucose 6-phosphate <=> D-Fructose 6-phosphate  (cytosol)
   Genes: g.1274.peg.5510 or g.1274.peg.5401

19. Phosphofructokinase, EC 2.7.1.11
   ATP + D-Fructose 6-phosphate => ADP + D-Fructose 1,6-bisphosphate + H+  (cytosol)
   Genes: 398578.5.5306_22.peg

20. Glucose-6-Phosphate Isomerase, EC 5.3.1.9
   D-Glucose 6-phosphate <=> D-Fructose 6-phosphate  (cytosol)
   Genes: 398578.5.5656_27.peg or 398578.5.5732_27.peg

21. aldose 1-epimerase (glucose), reversible, EC 5.1.3.3
   beta D-glucose <=> D-glucose  (cytosol)
   Genes: g.1274.peg.5929

22. Phosphoenolpyruvate Carboxykinase (GTP), EC 4.1.1.32
   GTP + Oxaloacetate => CO2 + GDP + Phosphoenolpyruvate  (cytosol)
   Genes: 398578.5.114_21.peg

23. Phosphofructokinase, EC 2.7.1.11
   ATP + D-Tagatose 6-phosphate => ADP + H+ + D-Tagatose 1,6-biphosphate  (cytosol)
   Genes: (g.1274.peg.1346 and unknown gene) or g.1274.peg.4138

24. Phosphoglycerate Mutase, EC 5.4.2.1, 5.4.2.11, 5.4.2.12
   D-Glycerate 2-phosphate <=> 3-Phospho-D-glycerate  (cytosol)
   Genes: 398578.5.1832_33.peg

25. Phosphoglucomutase, EC 5.4.2.2, 5.4.2.5, 5.4.2.8
   D-Glucose 1-phosphate <=> D-Glucose 6-phosphate  (cytosol)
   Genes: g.1274.peg.3041

26. alpha-D-Glucose 6-phosphate ketol-isomerase, EC 5.3.1.9
   D-Glucose 6-phosphate <=> beta-D-glucose 6-phosphate  (cytosol)
   Genes: g.1274.peg.5510 or g.1274.peg.5401

Subsystem: Glycolysis/gluconeogenesis